monolignol glucosides biosynthesis in an organism or community that the file does not name
Subsystem of Creole Potato Metabolic Model v1.3 - Criolla Colombia (oquinterol/GEMs-Phureja-Creole), a genome-scale metabolic model of an organism or community that the file does not name. It holds 3 reactions.
The model file names no subsystems; reactions are grouped by the subsystem or pathway that their identifiers have in BiGG, VMH, KEGG or MetaCyc, so a group may be only a fragment of its pathway.

reaction | equation | compartment | EC | gene rule | PMID
RXN-91 | UDP-glucose + Ferulaldehyde <=> UDP + 2-methoxy-4-[(1E)-3-oxoprop-1-en-1-yl]phenyl beta-D-glucopyranoside | cytosol | 2.4.1.- | - | -
RXN-92 | UDP-glucose + Sinapaldehyde <=> UDP + (E)-sinapaldehyde glucopyranoside | cytosol | 2.4.1.- | - | -
RXN-95 | UDP-glucose + Dihydroconiferyl alcohol <=> UDP + dihydroconiferyl alcohol glucoside | cytosol | 2.4.1.- | - | -